Lactobacillus iners LEAF 3008A-a (Tjmoutinho/Lactobacillus): Retinol metabolism
Organism: Lactobacillus iners
4 reactions and 2 genes.
The model file names no subsystems; reactions are grouped by the subsystem or pathway that their identifiers have in BiGG, VMH, KEGG or MetaCyc, so a group may be only a fragment of its pathway.

reaction | equation | compartment | EC | gene rule | PMID
Palmitoyl-CoA:retinol O-acyltransferase | Palmitoyl-CoA + Retinol <=> CoA + Retinol palmitate | cytosol | 2.3.1.76 | 879304_._3_._peg_._670 | -
Acyl-CoA:retinol O-acyltransferase | Retinol + Acyl-CoA <=> CoA + H+ + Retinyl ester | cytosol | 2.3.1.76 | 879304_._3_._peg_._670 | -
Retinol:NAD+ oxidoreductase | NAD + Retinol <=> NADH + H+ + Retinal | cytosol | 1.1.1.1, 1.1.1.105 | 879304_._3_._peg_._658 | -
Palmitoyl-CoA:retinol O-acyltransferase | Palmitoyl-CoA + 11-cis-Retinol <=> CoA + 11-cis-Retinyl palmitate | cytosol | 2.3.1.76 | 879304_._3_._peg_._670 | -